One subsystem of ecModel_batch (SysBioChalmers/EnzymeConstrained_humanModels), a genome-scale metabolic model of Homo sapiens: 353 reactions and 78 genes (part 1 of 2).

1. HMR_7601, EC 1.14.99.19
   1-alkyl-2-acylglycerophosphoethanolamine + H+ + NADPH + O2 → 2 H2O + NADP+ + O-1-alk-1-enyl-2-acyl-sn-glycero-3-phosphoethanolamine  (cytosol)

2. (arm)
   ATP + glycerol → pmet_HMR_0448  (mitochondria)
   Genes: GK5 or GK

3. (No1)
   pmet_HMR_0448 [mitochondria] + 1.6633e-07 prot_Q6ZS86 [extracellular] → ADP [mitochondria] + H+ [mitochondria] + sn-glycerol-3-phosphate [mitochondria]
   Genes: GK5

4. (arm)
   acyl-CoA-CL pool + sn-glycerol-3-phosphate → pmet_HMR_0579  (mitochondria)
   Genes: GPAM or GPAT3 or GPAT4

5. (No1)
   0.0030259 prot_Q9HCL2 [extracellular] + pmet_HMR_0579 [mitochondria] → 1-acylglycerol-3P-CL pool [mitochondria] + CoA [mitochondria]
   Genes: GPAM

6. (arm)
   1-acylglycerol-3P-CL pool + acyl-CoA-CL pool → pmet_HMR_0580  (mitochondria)
   Genes: ABHD5 or AGPAT4 or MBOAT2 or AGPAT5 or AGPAT3 or AGPAT2 or MBOAT1 or LCLAT1 or AGPAT1

7. (No1)
   1.4172e-07 prot_Q8WTS1 [extracellular] + pmet_HMR_0580 [mitochondria] → CoA [mitochondria] + phosphatidate-CL pool [mitochondria]
   Genes: ABHD5

8. (arm)
   CTP + H+ + phosphatidate-CL pool → pmet_HMR_0581  (mitochondria)
   Genes: CDS2 or CDS1

9. (No1)
   pmet_HMR_0581 [mitochondria] + 3.1141e-05 prot_O95674 [extracellular] → CDP-diacylglycerol-CL pool [mitochondria] + PPi [mitochondria]
   Genes: CDS2

10. (No1)
   CDP-diacylglycerol-CL pool [mitochondria] + sn-glycerol-3-phosphate [mitochondria] + 2.3148e-05 prot_Q32NB8 [extracellular] → CMP [mitochondria] + PGP-CL pool [mitochondria]
   Genes: PGS1

11. HMR_0584, EC 3.1.3.27
   H2O + PGP-CL pool → PG-CL pool + Pi  (mitochondria)

12. (No1)
   CDP-diacylglycerol-CL pool [mitochondria] + PG-CL pool [mitochondria] + 67.7507 prot_Q9UJA2 [extracellular] → CL pool [mitochondria] + CMP [mitochondria]
   Genes: CRLS1

13. (No2)
   pmet_HMR_0581 [mitochondria] + 3.1141e-05 prot_Q92903 [extracellular] → CDP-diacylglycerol-CL pool [mitochondria] + PPi [mitochondria]
   Genes: CDS1

14. (No2)
   1.4172e-07 prot_Q9NRZ5 [extracellular] + pmet_HMR_0580 [mitochondria] → CoA [mitochondria] + phosphatidate-CL pool [mitochondria]
   Genes: AGPAT4

15. (No3)
   1.4172e-07 prot_Q6ZWT7 [extracellular] + pmet_HMR_0580 [mitochondria] → CoA [mitochondria] + phosphatidate-CL pool [mitochondria]
   Genes: MBOAT2

16. (No4)
   1.4172e-07 prot_Q9NUQ2 [extracellular] + pmet_HMR_0580 [mitochondria] → CoA [mitochondria] + phosphatidate-CL pool [mitochondria]
   Genes: AGPAT5

17. (No5)
   1.4172e-07 prot_Q9NRZ7 [extracellular] + pmet_HMR_0580 [mitochondria] → CoA [mitochondria] + phosphatidate-CL pool [mitochondria]
   Genes: AGPAT3

18. (No6)
   1.4172e-07 prot_O15120 [extracellular] + pmet_HMR_0580 [mitochondria] → CoA [mitochondria] + phosphatidate-CL pool [mitochondria]
   Genes: AGPAT2

19. (No7)
   1.4172e-07 prot_Q6ZNC8 [extracellular] + pmet_HMR_0580 [mitochondria] → CoA [mitochondria] + phosphatidate-CL pool [mitochondria]
   Genes: MBOAT1

20. (No8)
   1.4172e-07 prot_Q6UWP7 [extracellular] + pmet_HMR_0580 [mitochondria] → CoA [mitochondria] + phosphatidate-CL pool [mitochondria]
   Genes: LCLAT1

21. (No9)
   1.4172e-07 prot_Q99943 [extracellular] + pmet_HMR_0580 [mitochondria] → CoA [mitochondria] + phosphatidate-CL pool [mitochondria]
   Genes: AGPAT1

22. (No2)
   0.0030259 prot_Q53EU6 [extracellular] + pmet_HMR_0579 [mitochondria] → 1-acylglycerol-3P-CL pool [mitochondria] + CoA [mitochondria]
   Genes: GPAT3

23. (No3)
   0.0030259 prot_Q86UL3 [extracellular] + pmet_HMR_0579 [mitochondria] → 1-acylglycerol-3P-CL pool [mitochondria] + CoA [mitochondria]
   Genes: GPAT4

24. (No2)
   pmet_HMR_0448 [mitochondria] + 1.6633e-07 prot_P32189 [extracellular] → ADP [mitochondria] + H+ [mitochondria] + sn-glycerol-3-phosphate [mitochondria]
   Genes: GK

25. (arm)
   ATP + glycerol → pmet_HMR_0450  (cytosol)
   Genes: GK5 or GK

26. (No1)
   1.6633e-07 prot_Q6ZS86 [extracellular] + pmet_HMR_0450 [cytosol] → ADP [cytosol] + H+ [cytosol] + sn-glycerol-3-phosphate [cytosol]
   Genes: GK5

27. (No1)
   sn-glycerol-3-phosphate [cytosol] + ubiquinone [mitochondria] + 8.3417e-06 prot_P43304 [extracellular] → DHAP [cytosol] + ubiquinol [mitochondria]
   Genes: GPD2

28. (No1)
   DHAP [cytosol] + H+ [cytosol] + NADH [cytosol] + 1.1574e-06 prot_Q8N335 [extracellular] → NAD+ [cytosol] + sn-glycerol-3-phosphate [cytosol]
   Genes: GPD1L

29. (No1)
   FAD [cytosol] + sn-glycerol-3-phosphate [cytosol] + 8.3417e-06 prot_P43304 [extracellular] → DHAP [cytosol] + FADH2 [cytosol]
   Genes: GPD2

30. Phosphatidyl-CMP: Glycerophosphate Phosphatidyltransferase (No1)
   CDP-diacylglycerol-LD-PI pool [cytosol] + sn-glycerol-3-phosphate [cytosol] + 2.3148e-05 prot_Q32NB8 [extracellular] → CMP [cytosol] + H+ [cytosol] + PGP-CL pool [cytosol]
   Genes: PGS1

31. Phosphatidylglycerol Phosphate Phosphatase (Homo Sapiens) (No1)
   H2O [cytosol] + PGP-CL pool [cytosol] + 1.0767e-06 prot_Q8WUK0 [extracellular] → Pi [cytosol] + PG-CL pool [cytosol]
   Genes: PTPMT1

32. Cardiolipin Synthase (Homo Sapiens) (No1)
   CDP-diacylglycerol-LD-PI pool [cytosol] + PG-CL pool [cytosol] + 67.7507 prot_Q9UJA2 [extracellular] → CL pool [cytosol] + CMP [cytosol] + H+ [cytosol]
   Genes: CRLS1

33. (No2)
   1.6633e-07 prot_P32189 [extracellular] + pmet_HMR_0450 [cytosol] → ADP [cytosol] + H+ [cytosol] + sn-glycerol-3-phosphate [cytosol]
   Genes: GK

34. (No1)
   DHAP [peroxisome] + H+ [peroxisome] + NADH [peroxisome] + 1.1574e-06 prot_Q8N335 [extracellular] → NAD+ [peroxisome] + sn-glycerol-3-phosphate [peroxisome]
   Genes: GPD1L

35. (arm)
   1-acylglycerol-3P-LD-PC pool + acyl-CoA-LD-PC pool → pmet_HMR_0589  (cytosol)
   Genes: ABHD5 or AGPAT4 or MBOAT2 or AGPAT5 or AGPAT3 or AGPAT2 or MBOAT1 or LCLAT1 or AGPAT1

36. (No1)
   1.4172e-07 prot_Q8WTS1 [extracellular] + pmet_HMR_0589 [cytosol] → CoA [cytosol] + phosphatidate-LD-PC pool [cytosol]
   Genes: ABHD5

37. (arm)
   H2O + phosphatidate-LD-PC pool → pmet_HMR_0597  (cytosol)
   Genes: PLPP1 or LPIN2 or PLPPR2 or PLPPR3 or LPIN3 or LPIN1 or PLPP2 or PLPP5 or PLPP3 or PLPP4

38. (No1)
   7.8468e-07 prot_O14494 [extracellular] + pmet_HMR_0597 [cytosol] → 1,2-diacylglycerol-LD-PC pool [cytosol] + Pi [cytosol]
   Genes: PLPP1

39. (arm)
   1,2-diacylglycerol-LD-PC pool + CDP-choline + H+ → pmet_HMR_0625  (cytosol)
   Genes: CHPT1 or CEPT1

40. (No1)
   0.99562 prot_Q8WUD6 [extracellular] + pmet_HMR_0625 [cytosol] → CMP [cytosol] + PC-LD pool [cytosol]
   Genes: CHPT1

41. (No1)
   PC-LD pool [cytosol] + serine [cytosol] + 0.00033333 prot_P48651 [extracellular] → choline [cytosol] + PS-LD pool [cytosol]
   Genes: PTDSS1

42. (arm)
   ATP + choline → pmet_HMR_0636  (cytosol)
   Genes: CHKB or CHKA

43. (No1)
   pmet_HMR_0636 [cytosol] + 3.6155e-06 prot_Q9Y259 [extracellular] → ADP [cytosol] + H+ [cytosol] + phosphocholine [cytosol]
   Genes: CHKB

44. (No1)
   CTP [cytosol] + H+ [cytosol] + phosphocholine [cytosol] + 8.3417e-06 prot_P49585 [extracellular] → CDP-choline [cytosol] + PPi [cytosol]
   Genes: PCYT1A

45. (arm)
   1,2-diacylglycerol-bile-PC pool + CDP-choline + H+ → pmet_HMR_0468  (cytosol)
   Genes: CHPT1 or CEPT1

46. (No1)
   pmet_HMR_0468 [cytosol] + 0.99562 prot_Q8WUD6 [extracellular] → bile-PC pool [cytosol] + CMP [cytosol]
   Genes: CHPT1

47. (No2)
   0.0046975 prot_Q9Y6K0 [extracellular] + pmet_HMR_0468 [cytosol] → bile-PC pool [cytosol] + CMP [cytosol]
   Genes: CEPT1

48. (No2)
   pmet_HMR_0636 [cytosol] + 3.6155e-06 prot_P35790 [extracellular] → ADP [cytosol] + H+ [cytosol] + phosphocholine [cytosol]
   Genes: CHKA

49. (No1)
   H+ [cytosol] + PS-LD pool [cytosol] + 0.0052083 prot_Q9UG56 [extracellular] → CO2 [cytosol] + PE-LD pool [cytosol]
   Genes: PISD

50. (No1)
   PE-LD pool [cytosol] + serine [cytosol] + 0.00033333 prot_Q9BVG9 [extracellular] → ethanolamine [cytosol] + PS-LD pool [cytosol]
   Genes: PTDSS2

51. (arm)
   ATP + ethanolamine → pmet_HMR_0648  (cytosol)
   Genes: CHKB or CHKA or ETNK1 or ETNK2

52. (No1)
   5.1071e-06 prot_Q9Y259 [extracellular] + pmet_HMR_0648 [cytosol] → ADP [cytosol] + ethanolamine-phosphate [cytosol] + H+ [cytosol]
   Genes: CHKB

53. (No1)
   CTP [cytosol] + ethanolamine-phosphate [cytosol] + H+ [cytosol] + 0.0011111 prot_Q99447 [extracellular] → CDP-ethanolamine [cytosol] + PPi [cytosol]
   Genes: PCYT2

54. (arm)
   1,2-diacylglycerol-LD-PE pool + CDP-ethanolamine → pmet_HMR_0614  (cytosol)
   Genes: CEPT1 or SELENOI

55. (No1)
   0.0046975 prot_Q9Y6K0 [extracellular] + pmet_HMR_0614 [cytosol] → CMP [cytosol] + PE-LD pool [cytosol]
   Genes: CEPT1

56. (arm)
   H2O + PE-LD pool → pmet_HMR_0642  (cytosol)
   Genes: PLD1 or PLD3 or PLD2

57. (No1)
   0.00029869 prot_Q13393 [extracellular] + pmet_HMR_0642 [cytosol] → ethanolamine [cytosol] + phosphatidate-LD-PE pool [cytosol]
   Genes: PLD1

58. (arm)
   H2O + phosphatidate-LD-PE pool → pmet_HMR_0598  (cytosol)
   Genes: PLPP1 or LPIN2 or PLPPR2 or PLPPR3 or LPIN3 or LPIN1 or PLPP2 or PLPP5 or PLPP3 or PLPP4

59. (No1)
   7.8468e-07 prot_O14494 [extracellular] + pmet_HMR_0598 [cytosol] → 1,2-diacylglycerol-LD-PE pool [cytosol] + Pi [cytosol]
   Genes: PLPP1

60. (No2)
   7.8468e-07 prot_Q92539 [extracellular] + pmet_HMR_0598 [cytosol] → 1,2-diacylglycerol-LD-PE pool [cytosol] + Pi [cytosol]
   Genes: LPIN2

61. (No3)
   7.8468e-07 prot_Q96GM1 [extracellular] + pmet_HMR_0598 [cytosol] → 1,2-diacylglycerol-LD-PE pool [cytosol] + Pi [cytosol]
   Genes: PLPPR2

62. (No4)
   7.8468e-07 prot_Q6T4P5 [extracellular] + pmet_HMR_0598 [cytosol] → 1,2-diacylglycerol-LD-PE pool [cytosol] + Pi [cytosol]
   Genes: PLPPR3

63. (No5)
   7.8468e-07 prot_Q9BQK8 [extracellular] + pmet_HMR_0598 [cytosol] → 1,2-diacylglycerol-LD-PE pool [cytosol] + Pi [cytosol]
   Genes: LPIN3

64. (No6)
   7.8468e-07 prot_Q14693 [extracellular] + pmet_HMR_0598 [cytosol] → 1,2-diacylglycerol-LD-PE pool [cytosol] + Pi [cytosol]
   Genes: LPIN1

65. (No7)
   7.8468e-07 prot_O43688 [extracellular] + pmet_HMR_0598 [cytosol] → 1,2-diacylglycerol-LD-PE pool [cytosol] + Pi [cytosol]
   Genes: PLPP2

66. (No8)
   7.8468e-07 prot_Q8NEB5 [extracellular] + pmet_HMR_0598 [cytosol] → 1,2-diacylglycerol-LD-PE pool [cytosol] + Pi [cytosol]
   Genes: PLPP5

67. (No9)
   7.8468e-07 prot_O14495 [extracellular] + pmet_HMR_0598 [cytosol] → 1,2-diacylglycerol-LD-PE pool [cytosol] + Pi [cytosol]
   Genes: PLPP3

68. (No10)
   7.8468e-07 prot_Q5VZY2 [extracellular] + pmet_HMR_0598 [cytosol] → 1,2-diacylglycerol-LD-PE pool [cytosol] + Pi [cytosol]
   Genes: PLPP4

69. (No2)
   0.00029869 prot_Q8IV08 [extracellular] + pmet_HMR_0642 [cytosol] → ethanolamine [cytosol] + phosphatidate-LD-PE pool [cytosol]
   Genes: PLD3

70. (No3)
   0.00029869 prot_O14939 [extracellular] + pmet_HMR_0642 [cytosol] → ethanolamine [cytosol] + phosphatidate-LD-PE pool [cytosol]
   Genes: PLD2

71. (arm)
   H2O + PE-LD pool → pmet_HMR_0643  (cytosol)
   Genes: PLA2G4C or PLA2G4A or PLA2G12A or PLB1 or PLAAT3 or PLA2G6

72. (No1)
   1.3275e-08 prot_Q9UP65 [extracellular] + pmet_HMR_0643 [cytosol] → 1-acyl-PE pool [cytosol] + fatty acid-LD-PE pool [cytosol]
   Genes: PLA2G4C

73. (arm)
   1-acyl-PE pool + acyl-CoA-LD-PE pool → pmet_HMR_0644  (cytosol)
   Genes: LPCAT2 or LPCAT3 or LPCAT1 or LPCAT4

74. (No1)
   0.00038389 prot_Q7L5N7 [extracellular] + pmet_HMR_0644 [cytosol] → CoA [cytosol] + PE-LD pool [cytosol]
   Genes: LPCAT2

75. (No1)
   PE-LD pool [cytosol] + SAM [cytosol] + 9.7012e-06 prot_Q9UBM1 [extracellular] → PE-NME-LD pool [cytosol] + SAH [cytosol]
   Genes: PEMT

76. (No1)
   PE-NME-LD pool [cytosol] + SAM [cytosol] + 9.7012e-06 prot_Q9UBM1 [extracellular] → H+ [cytosol] + PPE-NME2-LD pool [cytosol] + SAH [cytosol]
   Genes: PEMT

77. (No1)
   H+ [cytosol] + PPE-NME2-LD pool [cytosol] + SAM [cytosol] + 9.7012e-06 prot_Q9UBM1 [extracellular] → PC-LD pool [cytosol] + SAH [cytosol]
   Genes: PEMT

78. (arm)
   H2O + PC-LD pool → pmet_HMR_0629  (cytosol)
   Genes: PLD1 or PLD3 or PLD2 or PLD6

79. (No1)
   pmet_HMR_0629 [cytosol] + 0.00029869 prot_Q13393 [extracellular] → choline [cytosol] + phosphatidate-LD-PC pool [cytosol]
   Genes: PLD1

80. (No2)
   pmet_HMR_0629 [cytosol] + 0.00029869 prot_Q8IV08 [extracellular] → choline [cytosol] + phosphatidate-LD-PC pool [cytosol]
   Genes: PLD3

81. (No3)
   pmet_HMR_0629 [cytosol] + 0.00029869 prot_O14939 [extracellular] → choline [cytosol] + phosphatidate-LD-PC pool [cytosol]
   Genes: PLD2

82. (No4)
   pmet_HMR_0629 [cytosol] + 2.2011e-08 prot_Q8N2A8 [extracellular] → choline [cytosol] + phosphatidate-LD-PC pool [cytosol]
   Genes: PLD6

83. (arm)
   H2O + PC-LD pool → pmet_HMR_0630  (cytosol)
   Genes: PLA2G4C or PLA2G4A or PLA2G12A or PLB1 or PLAAT3 or PLA2G6

84. (No1)
   1.3275e-08 prot_Q9UP65 [extracellular] + pmet_HMR_0630 [cytosol] → 2-lysolecithin pool [cytosol] + fatty acid-LD-PC pool [cytosol]
   Genes: PLA2G4C

85. (arm)
   2-lysolecithin pool + acyl-CoA-LD-PC pool → pmet_HMR_0632  (cytosol)
   Genes: LPCAT2 or LPCAT3 or LPCAT1 or LPCAT4

86. (No1)
   0.00038389 prot_Q7L5N7 [extracellular] + pmet_HMR_0632 [cytosol] → CoA [cytosol] + PC-LD pool [cytosol]
   Genes: LPCAT2

87. (No1)
   cholesterol [cytosol] + PC-LD pool [cytosol] + 3.3102e-06 prot_P04180 [extracellular] → 2-lysolecithin pool [cytosol] + cholesterol-ester pool [cytosol]
   Genes: LCAT

88. (arm)
   2-lysolecithin pool + H2O → pmet_HMR_0633  (cytosol)
   Genes: LYPLA2 or PNPLA6 or PLA2G15 or PLA2G4A or LYPLA1 or PNPLA8 or PLB1 or CLCF1

89. (No1)
   pmet_HMR_0633 [cytosol] + 1.5964e-07 prot_O95372 [extracellular] → fatty acid-LD-PC pool [cytosol] + sn-glycerol-3-PC [cytosol]
   Genes: LYPLA2

90. (No1)
   H2O [cytosol] + sn-glycerol-3-PC [cytosol] + 1.2626e-06 prot_Q9NPB8 [extracellular] → choline [cytosol] + H+ [cytosol] + sn-glycerol-3-phosphate [cytosol]
   Genes: GPCPD1

91. Glycerophosphocholine Phosphodiesterase (No1)
   H2O [cytosol] + sn-glycerol-3-PC [cytosol] + 1.2626e-06 prot_Q9NPB8 [extracellular] → choline [cytosol] + H+ [cytosol] + Glycerol 2-Phosphate [cytosol]
   Genes: GPCPD1

92. (No2)
   pmet_HMR_0633 [cytosol] + 4.6962e-06 prot_Q8IY17 [extracellular] → fatty acid-LD-PC pool [cytosol] + sn-glycerol-3-PC [cytosol]
   Genes: PNPLA6

93. (No3)
   1.4172e-07 prot_Q8NCC3 [extracellular] + pmet_HMR_0633 [cytosol] → fatty acid-LD-PC pool [cytosol] + sn-glycerol-3-PC [cytosol]
   Genes: PLA2G15

94. (No4)
   1.3275e-08 prot_P47712 [extracellular] + pmet_HMR_0633 [cytosol] → fatty acid-LD-PC pool [cytosol] + sn-glycerol-3-PC [cytosol]
   Genes: PLA2G4A

95. (No5)
   pmet_HMR_0633 [cytosol] + 1.5964e-07 prot_O75608 [extracellular] → fatty acid-LD-PC pool [cytosol] + sn-glycerol-3-PC [cytosol]
   Genes: LYPLA1

96. (No6)
   pmet_HMR_0633 [cytosol] + 4.6962e-06 prot_Q9NP80 [extracellular] → fatty acid-LD-PC pool [cytosol] + sn-glycerol-3-PC [cytosol]
   Genes: PNPLA8

97. (No7)
   1.3275e-08 prot_Q6P1J6 [extracellular] + pmet_HMR_0633 [cytosol] → fatty acid-LD-PC pool [cytosol] + sn-glycerol-3-PC [cytosol]
   Genes: PLB1

98. (No8)
   pmet_HMR_0633 [cytosol] + 1.3275e-08 prot_Q9UBD9 [extracellular] → fatty acid-LD-PC pool [cytosol] + sn-glycerol-3-PC [cytosol]
   Genes: CLCF1

99. Lysophospholipase (No1)
   2-lysolecithin pool [cytosol] + H2O [cytosol] + 1.3275e-08 prot_P47712 [extracellular] → H+ [cytosol] + sn-glycerol-3-PC [cytosol] + R Total [cytosol]
   Genes: PLA2G4A

100. (No2)
   0.00038389 prot_Q6P1A2 [extracellular] + pmet_HMR_0632 [cytosol] → CoA [cytosol] + PC-LD pool [cytosol]
   Genes: LPCAT3

101. (No3)
   0.00038389 prot_Q8NF37 [extracellular] + pmet_HMR_0632 [cytosol] → CoA [cytosol] + PC-LD pool [cytosol]
   Genes: LPCAT1

102. (No4)
   0.00038389 prot_Q643R3 [extracellular] + pmet_HMR_0632 [cytosol] → CoA [cytosol] + PC-LD pool [cytosol]
   Genes: LPCAT4

103. (No2)
   1.3275e-08 prot_P47712 [extracellular] + pmet_HMR_0630 [cytosol] → 2-lysolecithin pool [cytosol] + fatty acid-LD-PC pool [cytosol]
   Genes: PLA2G4A

104. (No3)
   1.3275e-08 prot_Q9BZM1 [extracellular] + pmet_HMR_0630 [cytosol] → 2-lysolecithin pool [cytosol] + fatty acid-LD-PC pool [cytosol]
   Genes: PLA2G12A

105. (No4)
   1.3275e-08 prot_Q6P1J6 [extracellular] + pmet_HMR_0630 [cytosol] → 2-lysolecithin pool [cytosol] + fatty acid-LD-PC pool [cytosol]
   Genes: PLB1

106. (No5)
   0.00025253 prot_P53816 [extracellular] + pmet_HMR_0630 [cytosol] → 2-lysolecithin pool [cytosol] + fatty acid-LD-PC pool [cytosol]
   Genes: PLAAT3

107. (No6)
   1.3275e-08 prot_O60733 [extracellular] + pmet_HMR_0630 [cytosol] → 2-lysolecithin pool [cytosol] + fatty acid-LD-PC pool [cytosol]
   Genes: PLA2G6

108. (No2)
   0.00038389 prot_Q6P1A2 [extracellular] + pmet_HMR_0644 [cytosol] → CoA [cytosol] + PE-LD pool [cytosol]
   Genes: LPCAT3

109. (No3)
   0.00038389 prot_Q8NF37 [extracellular] + pmet_HMR_0644 [cytosol] → CoA [cytosol] + PE-LD pool [cytosol]
   Genes: LPCAT1

110. (No4)
   0.00038389 prot_Q643R3 [extracellular] + pmet_HMR_0644 [cytosol] → CoA [cytosol] + PE-LD pool [cytosol]
   Genes: LPCAT4

111. (arm)
   1-acyl-PE pool + H+ + H2O → pmet_HMR_0645  (cytosol)
   Genes: LYPLA2 or PNPLA6 or PLA2G15 or PLA2G4A or LYPLA1 or PNPLA8 or PLB1 or CLCF1

112. (No1)
   1.5964e-07 prot_O95372 [extracellular] + pmet_HMR_0645 [cytosol] → fatty acid-LD-PE pool [cytosol] + sn-glycerol-3-PE [cytosol]
   Genes: LYPLA2

113. (No1)
   H2O [cytosol] + sn-glycerol-3-PE [cytosol] + 1.2626e-06 prot_Q9NPB8 [extracellular] → ethanolamine [cytosol] + H+ [cytosol] + sn-glycerol-3-phosphate [cytosol]
   Genes: GPCPD1

114. (No2)
   4.6962e-06 prot_Q8IY17 [extracellular] + pmet_HMR_0645 [cytosol] → fatty acid-LD-PE pool [cytosol] + sn-glycerol-3-PE [cytosol]
   Genes: PNPLA6

115. (No3)
   1.4172e-07 prot_Q8NCC3 [extracellular] + pmet_HMR_0645 [cytosol] → fatty acid-LD-PE pool [cytosol] + sn-glycerol-3-PE [cytosol]
   Genes: PLA2G15

116. (No4)
   1.3275e-08 prot_P47712 [extracellular] + pmet_HMR_0645 [cytosol] → fatty acid-LD-PE pool [cytosol] + sn-glycerol-3-PE [cytosol]
   Genes: PLA2G4A

117. (No5)
   1.5964e-07 prot_O75608 [extracellular] + pmet_HMR_0645 [cytosol] → fatty acid-LD-PE pool [cytosol] + sn-glycerol-3-PE [cytosol]
   Genes: LYPLA1

118. (No6)
   4.6962e-06 prot_Q9NP80 [extracellular] + pmet_HMR_0645 [cytosol] → fatty acid-LD-PE pool [cytosol] + sn-glycerol-3-PE [cytosol]
   Genes: PNPLA8

119. (No7)
   1.3275e-08 prot_Q6P1J6 [extracellular] + pmet_HMR_0645 [cytosol] → fatty acid-LD-PE pool [cytosol] + sn-glycerol-3-PE [cytosol]
   Genes: PLB1

120. (No8)
   1.3275e-08 prot_Q9UBD9 [extracellular] + pmet_HMR_0645 [cytosol] → fatty acid-LD-PE pool [cytosol] + sn-glycerol-3-PE [cytosol]
   Genes: CLCF1

121. (No2)
   1.3275e-08 prot_P47712 [extracellular] + pmet_HMR_0643 [cytosol] → 1-acyl-PE pool [cytosol] + fatty acid-LD-PE pool [cytosol]
   Genes: PLA2G4A

122. (No3)
   1.3275e-08 prot_Q9BZM1 [extracellular] + pmet_HMR_0643 [cytosol] → 1-acyl-PE pool [cytosol] + fatty acid-LD-PE pool [cytosol]
   Genes: PLA2G12A

123. (No4)
   1.3275e-08 prot_Q6P1J6 [extracellular] + pmet_HMR_0643 [cytosol] → 1-acyl-PE pool [cytosol] + fatty acid-LD-PE pool [cytosol]
   Genes: PLB1

124. (No5)
   0.00025253 prot_P53816 [extracellular] + pmet_HMR_0643 [cytosol] → 1-acyl-PE pool [cytosol] + fatty acid-LD-PE pool [cytosol]
   Genes: PLAAT3

125. (No6)
   1.3275e-08 prot_O60733 [extracellular] + pmet_HMR_0643 [cytosol] → 1-acyl-PE pool [cytosol] + fatty acid-LD-PE pool [cytosol]
   Genes: PLA2G6

126. (No2)
   0.0046975 prot_Q9C0D9 [extracellular] + pmet_HMR_0614 [cytosol] → CMP [cytosol] + PE-LD pool [cytosol]
   Genes: SELENOI

127. (arm)
   1,2-diacylglycerol-LD-PS pool + CDP-ethanolamine → pmet_HMR_0615  (cytosol)
   Genes: CEPT1 or SELENOI

128. (No1)
   0.0046975 prot_Q9Y6K0 [extracellular] + pmet_HMR_0615 [cytosol] → CMP [cytosol] + H+ [cytosol] + PE-PS-LD pool [cytosol]
   Genes: CEPT1

129. (No1)
   CO2 [cytosol] + PE-PS-LD pool [cytosol] + 0.0052083 prot_Q9UG56 [extracellular] → PS-LD pool [cytosol]
   Genes: PISD

130. (arm)
   H2O + PS-LD pool → pmet_HMR_0660  (cytosol)
   Genes: PLD1 or PLD3 or PLD2

131. (No1)
   0.00029869 prot_Q13393 [extracellular] + pmet_HMR_0660 [cytosol] → phosphatidate-LD-PS pool [cytosol] + serine [cytosol]
   Genes: PLD1

132. (arm)
   H2O + phosphatidate-LD-PS pool → pmet_HMR_0599  (cytosol)
   Genes: PLPP1 or LPIN2 or PLPPR2 or PLPPR3 or LPIN3 or LPIN1 or PLPP2 or PLPP5 or PLPP3 or PLPP4

133. (No1)
   7.8468e-07 prot_O14494 [extracellular] + pmet_HMR_0599 [cytosol] → 1,2-diacylglycerol-LD-PS pool [cytosol] + Pi [cytosol]
   Genes: PLPP1

134. (No2)
   7.8468e-07 prot_Q92539 [extracellular] + pmet_HMR_0599 [cytosol] → 1,2-diacylglycerol-LD-PS pool [cytosol] + Pi [cytosol]
   Genes: LPIN2

135. (No3)
   7.8468e-07 prot_Q96GM1 [extracellular] + pmet_HMR_0599 [cytosol] → 1,2-diacylglycerol-LD-PS pool [cytosol] + Pi [cytosol]
   Genes: PLPPR2

136. (No4)
   7.8468e-07 prot_Q6T4P5 [extracellular] + pmet_HMR_0599 [cytosol] → 1,2-diacylglycerol-LD-PS pool [cytosol] + Pi [cytosol]
   Genes: PLPPR3

137. (No5)
   7.8468e-07 prot_Q9BQK8 [extracellular] + pmet_HMR_0599 [cytosol] → 1,2-diacylglycerol-LD-PS pool [cytosol] + Pi [cytosol]
   Genes: LPIN3

138. (No6)
   7.8468e-07 prot_Q14693 [extracellular] + pmet_HMR_0599 [cytosol] → 1,2-diacylglycerol-LD-PS pool [cytosol] + Pi [cytosol]
   Genes: LPIN1

139. (No7)
   7.8468e-07 prot_O43688 [extracellular] + pmet_HMR_0599 [cytosol] → 1,2-diacylglycerol-LD-PS pool [cytosol] + Pi [cytosol]
   Genes: PLPP2

140. (No8)
   7.8468e-07 prot_Q8NEB5 [extracellular] + pmet_HMR_0599 [cytosol] → 1,2-diacylglycerol-LD-PS pool [cytosol] + Pi [cytosol]
   Genes: PLPP5

141. (No9)
   7.8468e-07 prot_O14495 [extracellular] + pmet_HMR_0599 [cytosol] → 1,2-diacylglycerol-LD-PS pool [cytosol] + Pi [cytosol]
   Genes: PLPP3

142. (No10)
   7.8468e-07 prot_Q5VZY2 [extracellular] + pmet_HMR_0599 [cytosol] → 1,2-diacylglycerol-LD-PS pool [cytosol] + Pi [cytosol]
   Genes: PLPP4

143. (No2)
   0.00029869 prot_Q8IV08 [extracellular] + pmet_HMR_0660 [cytosol] → phosphatidate-LD-PS pool [cytosol] + serine [cytosol]
   Genes: PLD3

144. (No3)
   0.00029869 prot_O14939 [extracellular] + pmet_HMR_0660 [cytosol] → phosphatidate-LD-PS pool [cytosol] + serine [cytosol]
   Genes: PLD2

145. (No2)
   0.0046975 prot_Q9C0D9 [extracellular] + pmet_HMR_0615 [cytosol] → CMP [cytosol] + H+ [cytosol] + PE-PS-LD pool [cytosol]
   Genes: SELENOI

146. (No1)
   ethanolamine-phosphate [cytosol] + SAM [cytosol] + 0.0038052 prot_Q02318 [extracellular] → H+ [cytosol] + N-methylethanolamine-phosphate [cytosol] + SAH [cytosol]
   Genes: CYP27A1

147. (No1)
   N-methylethanolamine-phosphate [cytosol] + SAM [cytosol] + 0.0038052 prot_Q02318 [extracellular] → 2 H+ [cytosol] + phosphodimethylethanolamine [cytosol] + SAH [cytosol]
   Genes: CYP27A1

148. (No1)
   phosphodimethylethanolamine [cytosol] + SAM [cytosol] + 0.0038052 prot_Q02318 [extracellular] → phosphocholine [cytosol] + SAH [cytosol]
   Genes: CYP27A1

149. (No2)
   5.1071e-06 prot_P35790 [extracellular] + pmet_HMR_0648 [cytosol] → ADP [cytosol] + ethanolamine-phosphate [cytosol] + H+ [cytosol]
   Genes: CHKA

150. (No3)
   pmet_HMR_0648 [cytosol] + 1.7361 prot_Q9HBU6 [extracellular] → ADP [cytosol] + ethanolamine-phosphate [cytosol] + H+ [cytosol]
   Genes: ETNK1

151. (No4)
   pmet_HMR_0648 [cytosol] + 1.7361 prot_Q9NVF9 [extracellular] → ADP [cytosol] + ethanolamine-phosphate [cytosol] + H+ [cytosol]
   Genes: ETNK2

152. (No2)
   0.0046975 prot_Q9Y6K0 [extracellular] + pmet_HMR_0625 [cytosol] → CMP [cytosol] + PC-LD pool [cytosol]
   Genes: CEPT1

153. (No2)
   7.8468e-07 prot_Q92539 [extracellular] + pmet_HMR_0597 [cytosol] → 1,2-diacylglycerol-LD-PC pool [cytosol] + Pi [cytosol]
   Genes: LPIN2

154. (No3)
   7.8468e-07 prot_Q96GM1 [extracellular] + pmet_HMR_0597 [cytosol] → 1,2-diacylglycerol-LD-PC pool [cytosol] + Pi [cytosol]
   Genes: PLPPR2

155. (No4)
   7.8468e-07 prot_Q6T4P5 [extracellular] + pmet_HMR_0597 [cytosol] → 1,2-diacylglycerol-LD-PC pool [cytosol] + Pi [cytosol]
   Genes: PLPPR3

156. (No5)
   7.8468e-07 prot_Q9BQK8 [extracellular] + pmet_HMR_0597 [cytosol] → 1,2-diacylglycerol-LD-PC pool [cytosol] + Pi [cytosol]
   Genes: LPIN3

157. (No6)
   7.8468e-07 prot_Q14693 [extracellular] + pmet_HMR_0597 [cytosol] → 1,2-diacylglycerol-LD-PC pool [cytosol] + Pi [cytosol]
   Genes: LPIN1

158. (No7)
   7.8468e-07 prot_O43688 [extracellular] + pmet_HMR_0597 [cytosol] → 1,2-diacylglycerol-LD-PC pool [cytosol] + Pi [cytosol]
   Genes: PLPP2

159. (No8)
   7.8468e-07 prot_Q8NEB5 [extracellular] + pmet_HMR_0597 [cytosol] → 1,2-diacylglycerol-LD-PC pool [cytosol] + Pi [cytosol]
   Genes: PLPP5

160. (No9)
   7.8468e-07 prot_O14495 [extracellular] + pmet_HMR_0597 [cytosol] → 1,2-diacylglycerol-LD-PC pool [cytosol] + Pi [cytosol]
   Genes: PLPP3

161. (No10)
   7.8468e-07 prot_Q5VZY2 [extracellular] + pmet_HMR_0597 [cytosol] → 1,2-diacylglycerol-LD-PC pool [cytosol] + Pi [cytosol]
   Genes: PLPP4

162. (No2)
   1.4172e-07 prot_Q9NRZ5 [extracellular] + pmet_HMR_0589 [cytosol] → CoA [cytosol] + phosphatidate-LD-PC pool [cytosol]
   Genes: AGPAT4

163. (No3)
   1.4172e-07 prot_Q6ZWT7 [extracellular] + pmet_HMR_0589 [cytosol] → CoA [cytosol] + phosphatidate-LD-PC pool [cytosol]
   Genes: MBOAT2

164. (No4)
   1.4172e-07 prot_Q9NUQ2 [extracellular] + pmet_HMR_0589 [cytosol] → CoA [cytosol] + phosphatidate-LD-PC pool [cytosol]
   Genes: AGPAT5

165. (No5)
   1.4172e-07 prot_Q9NRZ7 [extracellular] + pmet_HMR_0589 [cytosol] → CoA [cytosol] + phosphatidate-LD-PC pool [cytosol]
   Genes: AGPAT3

166. (No6)
   1.4172e-07 prot_O15120 [extracellular] + pmet_HMR_0589 [cytosol] → CoA [cytosol] + phosphatidate-LD-PC pool [cytosol]
   Genes: AGPAT2

167. (No7)
   1.4172e-07 prot_Q6ZNC8 [extracellular] + pmet_HMR_0589 [cytosol] → CoA [cytosol] + phosphatidate-LD-PC pool [cytosol]
   Genes: MBOAT1

168. (No8)
   1.4172e-07 prot_Q6UWP7 [extracellular] + pmet_HMR_0589 [cytosol] → CoA [cytosol] + phosphatidate-LD-PC pool [cytosol]
   Genes: LCLAT1

169. (No9)
   1.4172e-07 prot_Q99943 [extracellular] + pmet_HMR_0589 [cytosol] → CoA [cytosol] + phosphatidate-LD-PC pool [cytosol]
   Genes: AGPAT1

170. (arm)
   1-acylglycerol-3P-LD-PE pool + acyl-CoA-LD-PE pool → pmet_HMR_0590  (cytosol)
   Genes: ABHD5 or AGPAT4 or MBOAT2 or AGPAT5 or AGPAT3 or AGPAT2 or MBOAT1 or LCLAT1 or AGPAT1

171. (No1)
   1.4172e-07 prot_Q8WTS1 [extracellular] + pmet_HMR_0590 [cytosol] → CoA [cytosol] + phosphatidate-LD-PE pool [cytosol]
   Genes: ABHD5

172. (No2)
   1.4172e-07 prot_Q9NRZ5 [extracellular] + pmet_HMR_0590 [cytosol] → CoA [cytosol] + phosphatidate-LD-PE pool [cytosol]
   Genes: AGPAT4

173. (No3)
   1.4172e-07 prot_Q6ZWT7 [extracellular] + pmet_HMR_0590 [cytosol] → CoA [cytosol] + phosphatidate-LD-PE pool [cytosol]
   Genes: MBOAT2

174. (No4)
   1.4172e-07 prot_Q9NUQ2 [extracellular] + pmet_HMR_0590 [cytosol] → CoA [cytosol] + phosphatidate-LD-PE pool [cytosol]
   Genes: AGPAT5

175. (No5)
   1.4172e-07 prot_Q9NRZ7 [extracellular] + pmet_HMR_0590 [cytosol] → CoA [cytosol] + phosphatidate-LD-PE pool [cytosol]
   Genes: AGPAT3

176. (No6)
   1.4172e-07 prot_O15120 [extracellular] + pmet_HMR_0590 [cytosol] → CoA [cytosol] + phosphatidate-LD-PE pool [cytosol]
   Genes: AGPAT2

177. (No7)
   1.4172e-07 prot_Q6ZNC8 [extracellular] + pmet_HMR_0590 [cytosol] → CoA [cytosol] + phosphatidate-LD-PE pool [cytosol]
   Genes: MBOAT1

178. (No8)
   1.4172e-07 prot_Q6UWP7 [extracellular] + pmet_HMR_0590 [cytosol] → CoA [cytosol] + phosphatidate-LD-PE pool [cytosol]
   Genes: LCLAT1

179. (No9)
   1.4172e-07 prot_Q99943 [extracellular] + pmet_HMR_0590 [cytosol] → CoA [cytosol] + phosphatidate-LD-PE pool [cytosol]
   Genes: AGPAT1

180. (arm)
   1-acylglycerol-3P-LD-PS pool + acyl-CoA-LD-PS pool → pmet_HMR_0591  (cytosol)
   Genes: ABHD5 or AGPAT4 or MBOAT2 or AGPAT5 or AGPAT3 or AGPAT2 or MBOAT1 or LCLAT1 or AGPAT1

181. (No1)
   1.4172e-07 prot_Q8WTS1 [extracellular] + pmet_HMR_0591 [cytosol] → CoA [cytosol] + phosphatidate-LD-PS pool [cytosol]
   Genes: ABHD5

182. (No2)
   1.4172e-07 prot_Q9NRZ5 [extracellular] + pmet_HMR_0591 [cytosol] → CoA [cytosol] + phosphatidate-LD-PS pool [cytosol]
   Genes: AGPAT4

183. (No3)
   1.4172e-07 prot_Q6ZWT7 [extracellular] + pmet_HMR_0591 [cytosol] → CoA [cytosol] + phosphatidate-LD-PS pool [cytosol]
   Genes: MBOAT2

184. (No4)
   1.4172e-07 prot_Q9NUQ2 [extracellular] + pmet_HMR_0591 [cytosol] → CoA [cytosol] + phosphatidate-LD-PS pool [cytosol]
   Genes: AGPAT5

185. (No5)
   1.4172e-07 prot_Q9NRZ7 [extracellular] + pmet_HMR_0591 [cytosol] → CoA [cytosol] + phosphatidate-LD-PS pool [cytosol]
   Genes: AGPAT3

186. (No6)
   1.4172e-07 prot_O15120 [extracellular] + pmet_HMR_0591 [cytosol] → CoA [cytosol] + phosphatidate-LD-PS pool [cytosol]
   Genes: AGPAT2

187. (No7)
   1.4172e-07 prot_Q6ZNC8 [extracellular] + pmet_HMR_0591 [cytosol] → CoA [cytosol] + phosphatidate-LD-PS pool [cytosol]
   Genes: MBOAT1

Subsystem: Glycerophospholipid metabolism